Pathway: Arginine and proline metabolism - Haemophilus influenzae PittEE (nontypeable)
KEGG pathway hip00330
Organism: Haemophilus influenzae PittEE (nontypeable) (Prokaryotes > Bacteria > other Gammaproteobacteria > Haemophilus)
Genes are placed on KEGG's reference pathway by orthology. The organism may not use every step.
Class: Metabolism > Amino acid metabolism

Proline biosynthesis, glutamate => proline (module M00015, complete in this genome):
Step 1: L-Glutamate => L-Glutamyl 5-phosphate. ATP + L-Glutamate <=> ADP + L-Glutamyl 5-phosphate (R00239, EC 2.7.2.11). Catalysed by glutamate 5-kinase: CGSHiEE_07510.
Step 2: L-Glutamyl 5-phosphate => L-Glutamate 5-semialdehyde. L-Glutamate 5-semialdehyde + Orthophosphate + NADP+ <=> L-Glutamyl 5-phosphate + NADPH + H+ (R03313, EC 1.2.1.41). Catalysed by glutamate-5-semialdehyde dehydrogenase: CGSHiEE_03940.
Step 3: L-Glutamate 5-semialdehyde <=> (S)-1-Pyrroline-5-carboxylate. L-Glutamate 5-semialdehyde <=> (S)-1-Pyrroline-5-carboxylate + H2O (R03314). Non-enzymatic.
Step 4: (S)-1-Pyrroline-5-carboxylate <=> L-Proline. L-Proline + NADP+ <=> (S)-1-Pyrroline-5-carboxylate + NADPH + H+ (R01251, EC 1.5.1.2). Catalysed by pyrroline-5-carboxylate reductase: CGSHiEE_01515.

Further reactions:
gamma-L-Glutamylputrescine => gamma-Glutamyl-gamma-aminobutyraldehyde. gamma-L-Glutamylputrescine + H2O + Oxygen <=> gamma-Glutamyl-gamma-aminobutyraldehyde + Ammonia + Hydrogen peroxide (R07415, EC 1.4.3.-). Catalysed by gamma-glutamylputrescine oxidase: CGSHiEE_00495.
(S)-1-Pyrroline-5-carboxylate <=> L-Proline. L-Proline + NAD+ <=> (S)-1-Pyrroline-5-carboxylate + NADH + H+ (R01248, EC 1.5.1.2). Catalysed by pyrroline-5-carboxylate reductase: CGSHiEE_01515.
L-1-Pyrroline-3-hydroxy-5-carboxylate => Hydroxyproline. Hydroxyproline + NAD+ <=> L-1-Pyrroline-3-hydroxy-5-carboxylate + NADH + H+ (R03291, EC 1.5.1.2). Catalysed by pyrroline-5-carboxylate reductase: CGSHiEE_01515.
L-1-Pyrroline-3-hydroxy-5-carboxylate => Hydroxyproline. Hydroxyproline + NADP+ <=> L-1-Pyrroline-3-hydroxy-5-carboxylate + NADPH + H+ (R03293, EC 1.5.1.2). Catalysed by pyrroline-5-carboxylate reductase: CGSHiEE_01515.
L-erythro-4-Hydroxyglutamate => (4R)-4-Hydroxy-2-oxoglutarate. L-erythro-4-Hydroxyglutamate + 2-Oxoglutarate <=> (4R)-4-Hydroxy-2-oxoglutarate + L-Glutamate (R05052, EC 2.6.1.1). Catalysed by aspartate aminotransferase: CGSHiEE_05750.

Modules complete in this genome:
Proline biosynthesis, glutamate => proline (M00015)
